# Viral life cycle - HIV-1 - Streptococcus mutans UA159 (serotype c)
KEGG pathway smu03250
Organism: Streptococcus mutans UA159 (serotype c) (Prokaryotes > Bacteria > Bacilli > Streptococcus)
The steps and any description are KEGG's general ones. This genome's genes are matched to them by orthology.
Class: Genetic Information Processing > Information processing in viruses

[Genes]
  SMU_1631: putative peptidyl-prolyl cis-trans isomerase [K03767; EC 5.2.1.8]
